One subsystem of AGORA2 Pseudomonas aeruginosa PAO1, a genome-scale metabolic model of Pseudomonas aeruginosa PAO1, version 2.01: 9 reactions and 33 genes.
Reactions are grouped by the subsystem they have in other AGORA2 strains.

1. 2,2-iminodipropanoate:NAD+ oxidoreductase (L-alanine-forming)
   Alanopine + H2O + NAD+ <=> L-alanine + H+ + NADH + Pyruvate  (cytoplasm)
   Genes: WP_003084639.1

2. B-alanine-pyruvate aminotransferase, EC 2.6.1.18
   beta-alanine + Pyruvate <=> L-alanine + 3-oxopropanoate  (cytoplasm)
   Genes: DW52_RS0101295 or DW52_RS0100785 or DW52_RS0130450 or DW52_RS0127605 or DW52_RS0101755

3. N-(D-1-carboxyethyl)-beta-alanine:NAD+ oxidoreductase(beta-alanine-forming)
   beta-Alanopine + H2O + NAD+ <=> beta-alanine + H+ + NADH + Pyruvate  (cytoplasm)
   Genes: DW52_RS0102055 or WP_003084430.1

4. N-Acetyl-beta-alanine amidohydrolase
   H2O + N-Acetyl-beta-alanine <=> Acetate + beta-alanine  (cytoplasm)
   Genes: DW52_RS0121645 or WP_003113826.1

5. Aminobutyraldehyde Dehydrogenase, EC 1.2.1.-, 1.2.1.19, 1.2.1.3
   4-Aminobutanal + H2O + NAD+ => 4-Aminobutanoate + 2 H+ + NADH  (cytoplasm)
   Genes: WP_047697426.1 or DW52_RS0101285 or DW52_RS0130445 or WP_003118247.1 or WP_003112906.1 or WP_003101230.1 or WP_003114170.1 or WP_003098285.1 or WP_003113043.1 or DW52_RS0111225 or WP_047695862.1 or WP_003114258.1 or WP_003114512.1 or DW52_RS0124105 or DW52_RS0102140 or DW52_RS0123135 or WP_003115507.1 or WP_047697654.1 or WP_003111187.1 or DW52_RS0118020

6. 4-Aminobutyraldehyde:nad[c]+ oxidoreductase, EC 1.2.1.3
   4-Aminobutanal + H2O + NADP+ <=> 4-Aminobutanoate + 2 H+ + NADPH  (cytoplasm)
   Genes: DW52_RS0102140 or DW52_RS0123135 or DW52_RS0124105 or WP_047697654.1 or WP_003115507.1 or DW52_RS0111225 or WP_003113043.1 or WP_003114512.1 or WP_047695862.1 or WP_003114258.1 or WP_003114170.1 or WP_003101230.1 or WP_003098285.1 or WP_047697426.1 or DW52_RS0101285 or WP_003112906.1 or WP_003118247.1 or DW52_RS0130445

7. Aspartate 1-Decarboxylase, EC 4.1.1.11, 4.1.1.15
   L-aspartate + H+ => beta-alanine + CO2  (cytoplasm)
   Genes: 208964.12.4956.peg

8. beta-Alanyl-CoA cmmonia-lyase
   beta-Alanyl-CoA <=> H+ + Ammonium + acryloyl-CoA(4-)  (cytoplasm)
   Genes: DW52_RS0130185 or WP_003114030.1

9. Beta-Aminopropion Aldehyde:NAD+ Oxidoreductase
   beta-Aminopropion aldehyde + H2O + NAD+ => beta-alanine + 2 H+ + NADH  (cytoplasm)
   Genes: WP_003114170.1 or WP_003101230.1 or WP_003098285.1 or DW52_RS0101285 or WP_047697426.1 or WP_003112906.1 or DW52_RS0130445 or WP_003118247.1 or DW52_RS0102140 or DW52_RS0123135 or DW52_RS0124105 or WP_047697654.1 or WP_003115507.1 or DW52_RS0111225 or WP_003113043.1 or WP_003114512.1 or WP_003114258.1 or WP_047695862.1

Genes: WP_003084639.1, WP_047697426.1, DW52_RS0101285, DW52_RS0130445, WP_003118247.1, WP_003112906.1, WP_003101230.1, WP_003114170.1, WP_003098285.1, WP_003113043.1, DW52_RS0111225, WP_047695862.1, WP_003114258.1, WP_003114512.1, DW52_RS0124105, DW52_RS0102140, DW52_RS0123135, WP_003115507.1, WP_047697654.1, WP_003111187.1, DW52_RS0118020, DW52_RS0101295, DW52_RS0100785, DW52_RS0130450, DW52_RS0127605, DW52_RS0101755, 208964.12.4956.peg, DW52_RS0130185, WP_003114030.1, DW52_RS0102055, WP_003084430.1, DW52_RS0121645, WP_003113826.1

Subsystem: Beta-alanine metabolism